One subsystem of Path2Models BMID000000142447, a genome-scale metabolic model of Chlamydia trachomatis F/SW4: 4 reactions and 5 genes.
The model assigns no subsystems; reactions are grouped by the KEGG pathway of their KEGG reaction, so a group may be only a fragment of its pathway. Arrows are two-way because the pipeline did not curate directions.

1. octanoyl-[acp]:sulfur sulfurtransferase, EC 2.8.1.8
   2 5'-deoxyadenosine + 2 L-methionine zwitterion + Lipoyl-[acp] <-> 2 S-adenosyl-L-methionine + 2 a sulfur acceptor + octanoyl-[acyl-carrier protein]  (intracellular)
   Genes: FSW4_5681
   KEGG R07768

2. protein N6-(octanoyl)lysine:sulfur sulfurtransferase, EC 2.8.1.8
   2 5'-deoxyadenosine + 2 L-methionine zwitterion + a [lipoyl-carrier protein] N6-lipoyl-L-lysine <-> 2 S-adenosyl-L-methionine + Protein N6-(octanoyl)lysine + 2 a sulfur acceptor  (intracellular)
   Genes: FSW4_5681
   KEGG R07767

3. R07771, EC 2.7.7.63
   AMP + a [lipoyl-carrier protein] N6-lipoyl-L-lysine <-> lipoyl-AMP(1-) + apoprotein  (intracellular)
   Genes: FSW4_2871 or FSW4_5091
   KEGG R07771

4. ATP:lipoate adenylyltransferase, EC 2.7.7.63
   H(+) + lipoate + ATP <-> diphosphate(3-) + lipoyl-AMP(1-)  (intracellular)
   Genes: FSW4_2871 or FSW4_5091 or MetaCyc_GJU4_299_MONOMER or MetaCyc_GJU4_530_MONOMER
   KEGG R07770

Genes: FSW4_5681, FSW4_2871, FSW4_5091, MetaCyc_GJU4_299_MONOMER, MetaCyc_GJU4_530_MONOMER

Subsystem: Lipoic acid metabolism